Pyruvate metabolism in Veillonella parvula
Subsystem of 29466.62 (emmamglass/PATHGENN), a genome-scale metabolic model of Veillonella parvula. It holds 12 reactions and 16 genes.
The model file names no subsystems; reactions are grouped by the subsystem or pathway that their identifiers have in BiGG, VMH, KEGG or MetaCyc, so a group may be only a fragment of its pathway.
Identifiers like dpi:BN4_11624 are KEGG genes, often of other species, which seem to stand in for this genome's matching genes.

reaction | equation | compartment | EC | gene rule | PMID
rxn33079_c: Glyoxalase Ii | H2O + (R)-S-Lactoylglutathione ⇌ GSH + H+ + D-Lactate | cytosol | 3.1.2.6 | dpi:BN4_11624 or vpr:Vpar_1211 or vpr:Vpar_0822 or haxi:HAALTHF_35130n | -
rxn38132_c: (R)-S-Lactoylglutathione methylglyoxal-lyase (isomerizing) | (R)-S-Lactoylglutathione ⇌ GSH + 2-Oxopropanal | cytosol | 4.4.1.5 | vpr:Vpar_1373 | -
rxn01057_c: Lactate Racemase | L-Lactate ⇌ D-Lactate | cytosol | 5.1.2.1 | vpr:Vpar_0984 | -
rxn34235_c: D-Lactate Dehydrogenase | NAD + D-Lactate ⇌ NADH + Pyruvate + H+ | cytosol | 1.1.1.28 | ebm:SG0102_13240 | -
rxn01667_c: NTP:pyruvate O2-phosphotransferase | NTP + Pyruvate ⇌ NDP + Phosphoenolpyruvate + H+ | cytosol | 2.7.1.40 | vpr:Vpar_1405 | -
rxn33266_c: ATP:pyruvate, water phosphotransferase | H2O + ATP + Pyruvate → Phosphate + AMP + Phosphoenolpyruvate + 3 H+ | cytosol | 2.7.9.2 | vpr:Vpar_1061 | -
rxn34258_c: Pyruvate Formate Lyase | CoA + Pyruvate ⇌ Acetyl-CoA + Formate | cytosol | 2.3.1.54 | vpr:Vpar_0255 or vpr:Vpar_0254 | -
rxn30335_c: Acetyl-CoA hydrolase | H2O + Acetyl-CoA → CoA + Acetate + H+ | cytosol | 3.1.2.1 | lby:Lbys_1257 | -
rxn02253_c: Pyruvate:Ubiquinone Oxidoreductase | Ferricytochrome b1 + H2O + Pyruvate ⇌ Ferrocytochrome b1 + CO2 + Acetate + 2 H+ | cytosol | 1.2.5.1 | vpr:Vpar_0955 | -
rxn37872_c: 'malic' enzyme | NAD + L-Malate ⇌ NADH + CO2 + Pyruvate | cytosol | 1.1.1.38, 1.1.1.39 | vpr:Vpar_0439 | -
rxn34196_c: Acylphosphatase | H2O + Acetylphosphate → Phosphate + Acetate + H+ | cytosol | 3.6.1.7 | pecq:AD017_30410 | -
rxn00162_c: Oxaloacetate Carboxy-Lyase (Pyruvate-Forming) | Oxaloacetate + H+ → CO2 + Pyruvate | cytosol | 1.1.1.38, 1.1.1.40, 4.1.1.112 | vpr:Vpar_0396 | -